bg11-EX_photon_e478.046-control_2h_30Context_Model (extrevaro/e-merlin): Peptidoglycan biosynthesis
Organism: an organism or community that the file does not name
3 reactions and 4 genes.
The model file names no subsystems; reactions are grouped by the subsystem or pathway that their identifiers have in BiGG, VMH, KEGG or MetaCyc, so a group may be only a fragment of its pathway.

reaction | equation | compartment | EC | gene rule | PMID
UGLDDS2_1: UDP-N-acetylmuramoyl-L-alanyl-D-glutamyl-L-lysyl-D-alanyl-D-alanine synthetase (gamma-glutamate) | ATP C10H12N5O13P3 + D-Alanyl-D-alanine + Reduced ferredoxin + UDP-N-acetylmuramoyl-L-alanyl-gamma-D-glutamyl-L-lysine => ADP C10H12N5O10P2 + Phosphate + Oxidized ferredoxin + UDP-N-acetylmuramoyl-L-alanyl-gamma-D-glutamyl-L-lysyl-D-alanyl-D-alanine | cytosol | - | SGL_RS10140 | -
PPTGS_Syn: Peptidoglycan subunit synthesis Synechocystis sp. PCC6803 | Undecaprenyl-diphospho-N-acetylmuramoyl-(N-acetylglucosamine)-L-ala-D-glu-meso-2,6-diaminopimeloyl-D-ala-D-ala => H+ + Peptidoglycan subunit of Synechocystis sp. PCC8603 + Undecaprenyl diphosphate | cytosol | - | SGL_RS04790 or SGL_RS05320 | -
PPTGF_Syn: Flypase | Peptidoglycan subunit of Synechocystis sp. PCC8603 [cytosol] => Peptidoglycan subunit of Synechocystis sp. PCC8603 [periplasm] | several | - | SGL_RS14090 | -

Genes: SGL_RS14090, SGL_RS10140, SGL_RS04790, SGL_RS05320